A KEGG organism pathway
Organism: Buchnera aphidicola G002 (Myzus persicae) (Prokaryotes > Bacteria > Enterobacteria > Buchnera)
Genes are placed on KEGG's reference pathway by orthology. The organism may not use every step.

## Reaction sequence 1 (genes listed for only part of it)
1) Malonyl-[acyl-carrier protein] => Malonyl-[acp] methyl ester. Reaction R09543. No gene is listed for this step.
2) Malonyl-[acp] methyl ester => 3-Ketoglutaryl-[acp] methyl ester. Malonyl-[acp] methyl ester + Malonyl-[acyl-carrier protein] <=> 3-Ketoglutaryl-[acp] methyl ester + CO2 + Acyl-carrier protein (R10115, EC 2.3.1.41). Catalysed by 3-oxoacyl-[acyl-carrier-protein] synthase I: fabb (BUMPG002_CDS00504).
3) 3-Ketoglutaryl-[acp] methyl ester => 3-Hydroxyglutaryl-[acp] methyl ester. 3-Ketoglutaryl-[acp] methyl ester + NADPH + H+ <=> 3-Hydroxyglutaryl-[acp] methyl ester + NADP+ (R10116, EC 1.1.1.100). Catalysed by 3-oxoacyl-[acyl-carrier protein] reductase: fabg (BUMPG002_CDS00246).
4) 3-Hydroxyglutaryl-[acp] methyl ester => Enoylglutaryl-[acp] methyl ester. 3-Hydroxyglutaryl-[acp] methyl ester <=> Enoylglutaryl-[acp] methyl ester + H2O (R10117, EC 4.2.1.59). Catalysed by 3-hydroxyacyl-[acyl-carrier-protein] dehydratase: yaet (BUMPG002_CDS00357).
5) Enoylglutaryl-[acp] methyl ester => Glutaryl-[acp] methyl ester. Enoylglutaryl-[acp] methyl ester + NADPH + H+ <=> Glutaryl-[acp] methyl ester + NADP+ (R10118, EC 1.3.1.10). Catalysed by enoyl-[acyl-carrier protein] reductase I: fabi (BUMPG002_CDS00332).
6) Glutaryl-[acp] methyl ester => 3-Ketopimeloyl-[acp] methyl ester. Glutaryl-[acp] methyl ester + Malonyl-[acyl-carrier protein] <=> 3-Ketopimeloyl-[acp] methyl ester + CO2 + Acyl-carrier protein (R10119, EC 2.3.1.41). Catalysed by 3-oxoacyl-[acyl-carrier-protein] synthase I: fabb.
7) 3-Ketopimeloyl-[acp] methyl ester => 3-Hydroxypimeloyl-[acp] methyl ester. 3-Ketopimeloyl-[acp] methyl ester + NADPH + H+ <=> 3-Hydroxypimeloyl-[acp] methyl ester + NADP+ (R10120, EC 1.1.1.100). Catalysed by 3-oxoacyl-[acyl-carrier protein] reductase: fabg.
8) 3-Hydroxypimeloyl-[acp] methyl ester => Enoylpimeloyl-[acp] methyl ester. 3-Hydroxypimeloyl-[acp] methyl ester <=> Enoylpimeloyl-[acp] methyl ester + H2O (R10121, EC 4.2.1.59). Catalysed by 3-hydroxyacyl-[acyl-carrier-protein] dehydratase: yaet.
9) Enoylpimeloyl-[acp] methyl ester => Pimeloyl-[acyl-carrier protein] methyl ester. Enoylpimeloyl-[acp] methyl ester + NADPH + H+ <=> Pimeloyl-[acyl-carrier protein] methyl ester + NADP+ (R10122, EC 1.3.1.10). Catalysed by enoyl-[acyl-carrier protein] reductase I: fabi.
10) Pimeloyl-[acyl-carrier protein] methyl ester => Pimeloyl-[acyl-carrier protein]. Reaction R09725. No gene is listed for this step.

## Reaction sequence 2 (genes listed for only part of it)
1) Pimeloyl-[acyl-carrier protein] => 8-Amino-7-oxononanoate. Reaction R10124. No gene is listed for this step.
2) New starting compound: Pimeloyl-CoA => 8-Amino-7-oxononanoate. Reaction R03210. No gene is listed for this step.
3) 8-Amino-7-oxononanoate => 7,8-Diaminononanoate. S-Adenosyl-L-methionine + 8-Amino-7-oxononanoate <=> S-Adenosyl-4-methylthio-2-oxobutanoate + 7,8-Diaminononanoate (R03231, EC 2.6.1.62). Catalysed by adenosylmethionine---8-amino-7-oxononanoate aminotransferase: bioa (BUMPG002_CDS00306).
4) 7,8-Diaminononanoate => Dethiobiotin. ATP + 7,8-Diaminononanoate + CO2 <=> ADP + Orthophosphate + Dethiobiotin (R03182, EC 6.3.3.3). Catalysed by dethiobiotin synthetase: biod (BUMPG002_CDS00308).
5) Dethiobiotin => Biotin. Dethiobiotin + Sulfur donor + 2 S-Adenosyl-L-methionine + 2 e- + 2 H+ <=> Biotin + 2 L-Methionine + 2 5'-Deoxyadenosine (R01078, EC 2.8.1.6). Catalysed by biotin synthase: biob (BUMPG002_CDS00307).

## Further reactions
* 8-Amino-7-(carboxyamino)nonanoate => Dethiobiotin. 8-Amino-7-(carboxyamino)nonanoate + ATP <=> Dethiobiotin + ADP + Orthophosphate (R12934, EC 6.3.3.3). Catalysed by dethiobiotin synthetase: biod.

The pathway described above: Biotin metabolism - Buchnera aphidicola G002 (Myzus persicae)
KEGG pathway bapg00780
Class: Metabolism > Metabolism of cofactors and vitamins
